Generated by Sylvain (bioasp/meneco): Glycerophospholipid metabolism (part 1 of 2)
Organism: an organism or community that the file does not name
202 reactions.
The model file names no subsystems; reactions are grouped by the subsystem or pathway that their identifiers have in BiGG, VMH, KEGG or MetaCyc, so a group may be only a fragment of its pathway.

- H2O + phosphatidylethanolamine (didodecanoyl, n-C12:0) -> 2-Acyl-sn-glycero-3-phosphoethanolamine (n-C12:0) + H+ + Dodecanoate (n-C12:0) in the periplasm. Phospholipase A1 (phosphatidylethanolamine, n-C12:0) (periplasm), no gene assigned.
- applipoprotein + phosphatidylethanolamine (dihexadecanoyl, n-C16:0) -> lipoprotein + 2-Acyl-sn-glycero-3-phosphoethanolamine (n-C16:0) in the periplasm. apolipoprotein N-acyltransferase (phosphatidylethanolamine, periplasm), no gene assigned.
- H2O + 1,2-dihexadec-9-enoyl-sn-glycerol 3-phosphate -> 1,2-Diacyl-sn-glycerol (dihexadec-9-enoyl, n-C16:1) + Phosphate in the periplasm. Phosphatidate phosphatase (periplasmic, n-C16:1), no gene assigned.
- 2-hexadec-9-enoyl-sn-glycerol 3-phosphate + H2O -> Glycerol 3-phosphate + 2 H+ + Hexadecenoate (n-C16:1) in the cytosol. Lysophospholipase L2 (2-acylglycerophosphotidate, n-C16:1), no gene assigned.
- Glycerol 3-phosphate + CDP-1,2-ditetradecanoylglycerol -> H+ + CMP + Phosphatidylglycerophosphate (ditetradecanoyl, n-C14:0) in the cytosol. Phosphatidylglycerol synthase (n-C14:0), no gene assigned.
- H2O + Phosphatidylglycerophosphate (ditetradecanoyl, n-C14:0) -> Phosphate + Phosphatidylglycerol (ditetradecanoyl, n-C14:0) in the cytosol. phosphatidylglycerol phosphate phosphatase (n-C14:0), no gene assigned.
- 2-Acyl-sn-glycero-3-phosphoethanolamine (n-C14:0) + Phosphatidylglycerol (ditetradecanoyl, n-C14:0) -> sn-Glycero-3-phosphoethanolamine + acyl phosphatidylglycerol (n-C14:0) in the cytosol. Lysophospholipase L2 (acyltransferase, 2-acyl-glycerophosphoethanolamine, n-C14:0), no gene assigned.
- sn-Glycero-3-phosphoethanolamine + H2O -> Glycerol 3-phosphate + Ethanolamine + H+ in the cytosol. Glycerophosphodiester phosphodiesterase (Glycerophosphoethanolamine) (EC 3.1.4.2, 3.1.4.46), no gene assigned.
- Glycerol 3-phosphate + cis-octadec-11-enoyl-[acyl-carrier protein] (n-C18:1) -> acyl carrier protein + 1-octadec-11-enoyl-sn-glycerol 3-phosphate in the cytosol. glycerol-3-phosphate acyltransferase (C18:1) (EC 2.3.1.15), no gene assigned.
- cis-octadec-11-enoyl-[acyl-carrier protein] (n-C18:1) + 1-octadec-11-enoyl-sn-glycerol 3-phosphate -> acyl carrier protein + 1,2-dioctadec-11-enoyl-sn-glycerol 3-phosphate in the cytosol. _1-octadec-7-enoyl-sn-glycerol 3-phosphate O-acyltransferase (n-C18:1) (EC 2.3.1.51), no gene assigned.
- 1,2-dioctadec-11-enoyl-sn-glycerol 3-phosphate + H+ + CTP -> CDP-1,2-dioctadec-11-enoylglycerol + Diphosphate in the cytosol. CDP-diacylglycerol synthetase (n-C18:1) (EC 2.7.7.41), no gene assigned.
- H2O + CDP-1,2-dioctadec-11-enoylglycerol -> 1,2-dioctadec-11-enoyl-sn-glycerol 3-phosphate + 2 H+ + CMP in the cytosol. CDP-Diacylglycerol pyrophostatase (n-C18:1) (EC 3.6.1.26), no gene assigned.
- 1,2-dioctadec-11-enoyl-sn-glycerol 3-phosphate + H2O -> Phosphate + 1,2-Diacyl-sn-glycerol (dioctadec-11-enoyl, n-C18:1) in the cytosol. Phosphatidate phosphatase (n-C18:1), no gene assigned.
- Glycerol 3-phosphate + CDP-1,2-dioctadec-11-enoylglycerol -> H+ + CMP + Phosphatidylglycerophosphate (dioctadec-11-enoyl, n-C18:1) in the cytosol. Phosphatidylglycerol synthase (n-C18:1) (EC 2.7.8.5), no gene assigned.
- Phosphatidylglycerophosphate (dioctadec-11-enoyl, n-C18:1) + H2O -> Phosphate + Phosphatidylglycerol (dioctadec-11-enoyl, n-C18:1) in the cytosol. phosphatidylglycerol phosphate phosphatase (n-C18:1) (EC 3.1.3.27), no gene assigned.
- Phosphatidylglycerol (dioctadec-11-enoyl, n-C18:1) + 2 S-Adenosyl-L-methionine -> 2 H+ + 2 S-Adenosyl-L-homocysteine + cyclopropane phosphatidylglycerol (dioctadec-11,12-cyclo-anoyl, n-C18:0 cyclo) in the cytosol. cyclopropane fatty acid synthase (Phosphatidylglycerol, n-C18:0) (EC 2.1.1.79), no gene assigned.
- Phosphatidylglycerol (dioctadec-11-enoyl, n-C18:1) + 2-Acyl-sn-glycero-3-phosphoglycerol (n-C18:1) -> acyl phosphatidylglycerol (n-C18:1) + Glycerophosphoglycerol in the cytosol. Lysophospholipase L2 (acyltransferase, 2-acyl-glycerophosphoglycerol, n-C18:1), no gene assigned.
- H2O + Glycerophosphoglycerol -> Glycerol 3-phosphate + H+ + Glycerol in the cytosol. Glycerophosphodiester phosphodiesterase (Glycerophosphoglycerol) (EC 3.1.4.46), no gene assigned.
- Glycerol 3-phosphate + CDP-1,2-dihexadec-9-enoylglycerol -> H+ + CMP + Phosphatidylglycerophosphate (dihexadec-9-enoyl, n-C16:1) in the cytosol. Phosphatidylglycerol synthase (n-C16:1) (EC 2.7.8.5), no gene assigned.
- Phosphatidylglycerophosphate (dihexadec-9-enoyl, n-C16:1) + H2O -> Phosphate + Phosphatidylglycerol (dihexadec-9-enoyl, n-C16:1) in the cytosol. phosphatidylglycerol phosphate phosphatase (n-C16:1) (EC 3.1.3.27), no gene assigned.
- Phosphatidylglycerol (dihexadec-9-enoyl, n-C16:1) + 2-Acyl-sn-glycero-3-phosphoethanolamine (n-C16:1) -> sn-Glycero-3-phosphoethanolamine + acyl phosphatidylglycerol (n-C16:1) in the cytosol. Lysophospholipase L2 (acyltransferase, 2-acyl-glycerophosphoethanolamine, n-C16:1), no gene assigned.
- Phosphatidylglycerol (dihexadec-9-enoyl, n-C16:1) + 2-Acyl-sn-glycero-3-phosphoglycerol (n-C16:1) -> acyl phosphatidylglycerol (n-C16:1) + Glycerophosphoglycerol in the cytosol. Lysophospholipase L2 (acyltransferase, 2-acyl-glycerophosphoglycerol, n-C16:1), no gene assigned.
- Phosphatidylglycerol (dihexadec-9-enoyl, n-C16:1) + 2 S-Adenosyl-L-methionine -> cyclopropane phosphatidylglycerol (dihexadec-9,10-cyclo-anoyl, n-C16:0 cyclo) + 2 H+ + 2 S-Adenosyl-L-homocysteine in the cytosol. cyclopropane fatty acid synthase (Phosphatidylglycerol, n-C16:0) (EC 2.1.1.79), no gene assigned.
- Glycerol 3-phosphate + Dodecanoyl-ACP (n-C12:0ACP) -> acyl carrier protein + 1-dodecanoyl-sn-glycerol 3-phosphate in the cytosol. glycerol-3-phosphate acyltransferase (C12:0) (EC 2.3.1.15), no gene assigned.
- 1-dodecanoyl-sn-glycerol 3-phosphate + Dodecanoyl-ACP (n-C12:0ACP) -> 1,2-didodecanoyl-sn-glycerol 3-phosphate + acyl carrier protein in the cytosol. _1-tetradecanoyl-sn-glycerol 3-phosphate O-acyltransferase (n-C12:0) (EC 2.3.1.51), no gene assigned.
- 1,2-didodecanoyl-sn-glycerol 3-phosphate + H+ + CTP -> CDP-1,2-didodecanoylglycerol + Diphosphate in the cytosol. CDP-diacylglycerol synthetase (n-C12:0) (EC 2.7.7.41), no gene assigned.
- CDP-1,2-didodecanoylglycerol + H2O -> 1,2-didodecanoyl-sn-glycerol 3-phosphate + 2 H+ + CMP in the cytosol. CDP-Diacylglycerol pyrophostatase (n-C12:0) (EC 3.6.1.26), no gene assigned.
- 1,2-didodecanoyl-sn-glycerol 3-phosphate + H2O -> Phosphate + 1,2-Diacyl-sn-glycerol (didodecanoyl, n-C12:0) in the cytosol. Phosphatidate phosphatase (n-C12:0), no gene assigned.
- 1,2-Diacyl-sn-glycerol (didodecanoyl, n-C12:0) + ATP -> 1,2-didodecanoyl-sn-glycerol 3-phosphate + H+ + ADP in the cytosol. diacylglycerol kinase (n-C12:0), no gene assigned.
- L-Serine + CDP-1,2-didodecanoylglycerol -> phosphatidylserine (didodecanoyl, n-C12:0) + H+ + CMP in the cytosol. Phosphatidylserine syntase (n-C12:0) (EC 2.7.8.8), no gene assigned.
- Glycerol 3-phosphate + CDP-1,2-didodecanoylglycerol -> H+ + CMP + Phosphatidylglycerophosphate (didodecanoyl, n-C12:0) in the cytosol. Phosphatidylglycerol synthase (n-C12:0) (EC 2.7.8.5), no gene assigned.
- Phosphatidylglycerophosphate (didodecanoyl, n-C12:0) + H2O -> Phosphate + Phosphatidylglycerol (didodecanoyl, n-C12:0) in the cytosol. phosphatidylglycerol phosphate phosphatase (n-C14:0) (EC 3.1.3.27), no gene assigned.
- Phosphatidylglycerol (didodecanoyl, n-C12:0) + 2-Acyl-sn-glycero-3-phosphoglycerol (n-C12:0) -> acyl phosphatidylglycerol (n-C12:0) + Glycerophosphoglycerol in the cytosol. Lysophospholipase L2 (acyltransferase, 2-acyl-glycerophosphoglycerol, n-C12:0), no gene assigned.
- Phosphatidylglycerol (didodecanoyl, n-C12:0) + 2-Acyl-sn-glycero-3-phosphoethanolamine (n-C12:0) -> sn-Glycero-3-phosphoethanolamine + acyl phosphatidylglycerol (n-C12:0) in the cytosol. Lysophospholipase L2 (acyltransferase, 2-acyl-glycerophosphoethanolamine, n-C12:0), no gene assigned.
- Glycerol 3-phosphate + Myristoyl-ACP (n-C14:0ACP) -> acyl carrier protein + 1-tetradecanoyl-sn-glycerol 3-phosphate in the cytosol. glycerol-3-phosphate acyltransferase (C14:0) (EC 2.3.1.15), no gene assigned.
- Myristoyl-ACP (n-C14:0ACP) + 1-tetradecanoyl-sn-glycerol 3-phosphate -> 1,2-ditetradecanoyl-sn-glycerol 3-phosphate + acyl carrier protein in the cytosol. _1-tetradecanoyl-sn-glycerol 3-phosphate O-acyltransferase (n-C14:0) (EC 2.3.1.51), no gene assigned.
- 1,2-ditetradecanoyl-sn-glycerol 3-phosphate + H2O -> Phosphate + 1,2-Diacyl-sn-glycerol (ditetradecanoyl, n-C14:0) in the cytosol. Phosphatidate phosphatase (n-C14:0), no gene assigned.
- 1,2-Diacyl-sn-glycerol (ditetradecanoyl, n-C14:0) + ATP -> 1,2-ditetradecanoyl-sn-glycerol 3-phosphate + H+ + ADP in the cytosol. diacylglycerol kinase (n-C14:0), no gene assigned.
- 1,2-ditetradecanoyl-sn-glycerol 3-phosphate + H+ + CTP -> CDP-1,2-ditetradecanoylglycerol + Diphosphate in the cytosol. CDP-diacylglycerol synthetase (n-C14:0) (EC 2.7.7.41), no gene assigned.
- L-Serine + CDP-1,2-ditetradecanoylglycerol -> H+ + CMP + phosphatidylserine (ditetradecanoyl, n-C14:0) in the cytosol. Phosphatidylserine syntase (n-C14:0), no gene assigned.
- H+ + phosphatidylserine (ditetradecanoyl, n-C14:0) -> CO2 + phosphatidylethanolamine (ditetradecanoyl, n-C14:0) in the cytosol. Phosphatidylserine decarboxylase (n-C14:0), no gene assigned.
- CDP-1,2-ditetradecanoylglycerol + H2O -> 1,2-ditetradecanoyl-sn-glycerol 3-phosphate + 2 H+ + CMP in the cytosol. CDP-Diacylglycerol pyrophostatase (n-C14:0) (EC 3.6.1.26), no gene assigned.
- Glycerol 3-phosphate + Palmitoyl-ACP (n-C16:0ACP) -> acyl carrier protein + 1-hexadecanoyl-sn-glycerol 3-phosphate in the cytosol. glycerol-3-phosphate acyltransferase (C16:0) (EC 2.3.1.15), no gene assigned.
- Palmitoyl-ACP (n-C16:0ACP) + 1-hexadecanoyl-sn-glycerol 3-phosphate -> acyl carrier protein + 1,2-dihexadecanoyl-sn-glycerol 3-phosphate in the cytosol. _1-hexadecanoyl-sn-glycerol 3-phosphate O-acyltransferase (n-C16:0) (EC 2.3.1.51), no gene assigned.
- H+ + CTP + 1,2-dihexadecanoyl-sn-glycerol 3-phosphate -> CDP-1,2-dihexadecanoylglycerol + Diphosphate in the cytosol. CDP-diacylglycerol synthetase (n-C16:0) (EC 2.7.7.41), no gene assigned.
- L-Serine + CDP-1,2-dihexadecanoylglycerol -> phosphatidylserine (dihexadecanoyl, n-C16:0) + H+ + CMP in the cytosol. Phosphatidylserine syntase (n-C16:0) (EC 2.7.8.8), no gene assigned.
- phosphatidylserine (dihexadecanoyl, n-C16:0) + H+ -> phosphatidylethanolamine (dihexadecanoyl, n-C16:0) + CO2 in the cytosol. Phosphatidylserine decarboxylase (n-C16:0) (EC 4.1.1.65), no gene assigned.
- H2O + CDP-1,2-dihexadecanoylglycerol -> 2 H+ + CMP + 1,2-dihexadecanoyl-sn-glycerol 3-phosphate in the cytosol. CDP-Diacylglycerol pyrophostatase (n-C16:0) (EC 3.6.1.26), no gene assigned.
- H2O + 1,2-dihexadecanoyl-sn-glycerol 3-phosphate -> Phosphate + 1,2-Diacyl-sn-glycerol (dihexadecanoyl, n-C16:0) in the cytosol. Phosphatidate phosphatase (n-C16:0) (EC 3.1.3.4), no gene assigned.
- ATP + 1,2-Diacyl-sn-glycerol (dihexadecanoyl, n-C16:0) -> H+ + ADP + 1,2-dihexadecanoyl-sn-glycerol 3-phosphate in the cytosol. diacylglycerol kinase (n-C16:0) (EC 2.7.1.107), no gene assigned.
- Glycerol 3-phosphate + CDP-1,2-dihexadecanoylglycerol -> Phosphatidylglycerophosphate (dihexadecanoyl, n-C16:0) + H+ + CMP in the cytosol. Phosphatidylglycerol synthase (n-C16:0) (EC 2.7.8.5), no gene assigned.
- Glycerol 3-phosphate + cis-tetradec-7-enoyl-[acyl-carrier protein] (n-C14:1) -> acyl carrier protein + 1-tetradec-7-enoyl-sn-glycerol 3-phosphate in the cytosol. glycerol-3-phosphate acyltransferase (C14:1) (EC 2.3.1.15), no gene assigned.
- Glycerol 3-phosphate + CDP-1,2-ditetradec-7-enoylglycerol -> Phosphatidylglycerophosphate (ditetradec-7-enoyl, n-C14:1) + H+ + CMP in the cytosol. Phosphatidylglycerol synthase (n-C14:1), no gene assigned.
- Phosphatidylglycerophosphate (ditetradec-7-enoyl, n-C14:1) + H2O -> Phosphate + Phosphatidylglycerol (ditetradec-7-enoyl, n-C14:1) in the cytosol. phosphatidylglycerol phosphate phosphatase (n-C14:1), no gene assigned.
- 2-Acyl-sn-glycero-3-phosphoglycerol (n-C14:1) + Phosphatidylglycerol (ditetradec-7-enoyl, n-C14:1) -> acyl phosphatidylglycerol (n-C14:1) + Glycerophosphoglycerol in the cytosol. Lysophospholipase L2 (acyltransferase, 2-acyl-glycerophosphoglycerol, n-C14:1), no gene assigned.
- 2-Acyl-sn-glycero-3-phosphoethanolamine (n-C14:1) + Phosphatidylglycerol (ditetradec-7-enoyl, n-C14:1) -> sn-Glycero-3-phosphoethanolamine + acyl phosphatidylglycerol (n-C14:1) in the cytosol. Lysophospholipase L2 (acyltransferase, 2-acyl-glycerophosphoethanolamine, n-C14:1), no gene assigned.
- Glycerol 3-phosphate + Octadecanoyl-ACP (n-C18:0ACP) -> acyl carrier protein + 1-octadecanoyl-sn-glycerol 3-phosphate in the cytosol. glycerol-3-phosphate acyltransferase (C18:0) (EC 2.3.1.15), no gene assigned.
- Octadecanoyl-ACP (n-C18:0ACP) + 1-octadecanoyl-sn-glycerol 3-phosphate -> acyl carrier protein + 1,2-dioctadecanoyl-sn-glycerol 3-phosphate in the cytosol. _1-octadecanoyl-sn-glycerol 3-phosphate O-acyltransferase (n-C18:0) (EC 2.3.1.51), no gene assigned.
- H+ + CTP + 1,2-dioctadecanoyl-sn-glycerol 3-phosphate -> CDP-1,2-dioctadecanoylglycerol + Diphosphate in the cytosol. CDP-diacylglycerol synthetase (n-C18:0) (EC 2.7.7.41), no gene assigned.
- H2O + CDP-1,2-dioctadecanoylglycerol -> 2 H+ + CMP + 1,2-dioctadecanoyl-sn-glycerol 3-phosphate in the cytosol. CDP-Diacylglycerol pyrophostatase (n-C18:0) (EC 3.6.1.26), no gene assigned.
- H2O + 1,2-dioctadecanoyl-sn-glycerol 3-phosphate -> Phosphate + 1,2-Diacyl-sn-glycerol (dioctadecanoyl, n-C18:0) in the cytosol. Phosphatidate phosphatase (n-C18:0), no gene assigned.
- 1,2-Diacyl-sn-glycerol (dioctadecanoyl, n-C18:0) + ATP -> H+ + ADP + 1,2-dioctadecanoyl-sn-glycerol 3-phosphate in the cytosol. diacylglycerol kinase (n-C18:0), no gene assigned.
- L-Serine + CDP-1,2-dioctadecanoylglycerol -> phosphatidylserine (dioctadecanoyl, n-C18:0) + H+ + CMP in the cytosol. Phosphatidylserine syntase (n-C18:0) (EC 2.7.8.8), no gene assigned.
- phosphatidylserine (dioctadecanoyl, n-C18:0) + H+ -> CO2 + phosphatidylethanolamine (dioctadecanoyl, n-C18:0) in the cytosol. Phosphatidylserine decarboxylase (n-C18:0) (EC 4.1.1.65), no gene assigned.
- Glycerol 3-phosphate + cis-hexadec-9-enoyl-[acyl-carrier protein] (n-C16:1) -> acyl carrier protein + 1-hexadec-9-enoyl-sn-glycerol 3-phosphate in the cytosol. glycerol-3-phosphate acyltransferase (C16:1) (EC 2.3.1.15), no gene assigned.
- cis-hexadec-9-enoyl-[acyl-carrier protein] (n-C16:1) + 1-hexadec-9-enoyl-sn-glycerol 3-phosphate -> 1,2-dihexadec-9-enoyl-sn-glycerol 3-phosphate + acyl carrier protein in the cytosol. _1-hexadec-7-enoyl-sn-glycerol 3-phosphate O-acyltransferase (n-C16:1) (EC 2.3.1.51), no gene assigned.
- 1,2-dihexadec-9-enoyl-sn-glycerol 3-phosphate + H+ + CTP -> CDP-1,2-dihexadec-9-enoylglycerol + Diphosphate in the cytosol. CDP-diacylglycerol synthetase (n-C16:1) (EC 2.7.7.41), no gene assigned.
- L-Serine + CDP-1,2-dihexadec-9-enoylglycerol -> phosphatidylserine (dihexadec-9-enoyl, n-C16:1) + H+ + CMP in the cytosol. Phosphatidylserine syntase (n-C16:1) (EC 2.7.8.8), no gene assigned.
- phosphatidylserine (dihexadec-9-enoyl, n-C16:1) + H+ -> CO2 + phosphatidylethanolamine (dihexadec-9enoyl, n-C16:1) in the cytosol. Phosphatidylserine decarboxylase (n-C16:1) (EC 4.1.1.65), no gene assigned.
- 2 S-Adenosyl-L-methionine + phosphatidylethanolamine (dihexadec-9enoyl, n-C16:1) -> cyclopropane phosphatidylethanolamine (dihexadec-9,10-cyclo-anoyl, n-C16:0 cyclo) + 2 H+ + 2 S-Adenosyl-L-homocysteine in the cytosol. cyclopropane fatty acid synthase (Phosphatidylethanolamine, n-C16:0) (EC 2.1.1.79), no gene assigned.
- H2O + CDP-1,2-dihexadec-9-enoylglycerol -> 1,2-dihexadec-9-enoyl-sn-glycerol 3-phosphate + 2 H+ + CMP in the cytosol. CDP-Diacylglycerol pyrophostatase (n-C16:1) (EC 3.6.1.26), no gene assigned.
- 1,2-dihexadec-9-enoyl-sn-glycerol 3-phosphate + H2O -> Phosphate + 1,2-Diacyl-sn-glycerol (dihexadec-9-enoyl, n-C16:1) in the cytosol. Phosphatidate phosphatase (n-C16:1), no gene assigned.
- ATP + 1,2-Diacyl-sn-glycerol (dihexadec-9-enoyl, n-C16:1) -> 1,2-dihexadec-9-enoyl-sn-glycerol 3-phosphate + H+ + ADP in the cytosol. diacylglycerol kinase (n-C16:1), no gene assigned.
- Phosphatidylglycerol (dioctadec-11-enoyl, n-C18:1) + 2-Acyl-sn-glycero-3-phosphoethanolamine (n-C18:1) -> sn-Glycero-3-phosphoethanolamine + acyl phosphatidylglycerol (n-C18:1) in the cytosol. Lysophospholipase L2 (acyltransferase, 2-acyl-glycerophosphoethanolamine, n-C18:1), no gene assigned.
- L-Serine + CDP-1,2-dioctadec-11-enoylglycerol -> phosphatidylserine (dioctadec-11-enoyl, n-C18:1) + H+ + CMP in the cytosol. Phosphatidylserine syntase (n-C18:1) (EC 2.7.8.8), no gene assigned.
- phosphatidylserine (dioctadec-11-enoyl, n-C18:1) + H+ -> CO2 + phosphatidylethanolamine (dioctadec-11-enoyl, n-C18:1) in the cytosol. Phosphatidylserine decarboxylase (n-C18:1) (EC 4.1.1.65), no gene assigned.
- phosphatidylethanolamine (dioctadec-11-enoyl, n-C18:1) + 2 S-Adenosyl-L-methionine -> 2 H+ + 2 S-Adenosyl-L-homocysteine + cyclopropane phosphatidylethanolamine (dioctadec-11,12-cyclo-anoyl, n-C18:0 cyclo) in the cytosol. cyclopropane fatty acid synthase (Phosphatidylethanolamine, n-C18:0) (EC 2.1.1.79), no gene assigned.
- ATP + Hexadecenoate (n-C16:1) + 2-Acyl-sn-glycero-3-phosphoglycerol (n-C16:1) -> Phosphatidylglycerol (dihexadec-9-enoyl, n-C16:1) + AMP + Diphosphate in the cytosol. _2-acyl-glycerophospho-glycerol acyltransferase (n-C16:1), no gene assigned.
- ATP + 2-Acyl-sn-glycero-3-phosphoethanolamine (n-C16:1) + Hexadecenoate (n-C16:1) -> AMP + phosphatidylethanolamine (dihexadec-9enoyl, n-C16:1) + Diphosphate in the cytosol. _2-acyl-glycerophospho-ethanolamine acyltransferase (n-C16:1), no gene assigned.
- H2O + phosphatidylethanolamine (ditetradecanoyl, n-C14:0) -> H+ + 1-Acyl-sn-glycero-3-phosphoethanolamine (n-C14:0) + tetradecanoate (n-C14:0) in the periplasm. Phospholipase A2 (phosphatidylethanolamine, n-C14:0) (periplasm), no gene assigned.
- H2O + 1-Acyl-sn-glycero-3-phosphoethanolamine (n-C14:0) -> sn-Glycero-3-phosphoethanolamine + H+ + tetradecanoate (n-C14:0) in the periplasm. Lysophospholipase L1 (2-acylglycerophosphoethanolamine, n-C14:0) (periplasm), no gene assigned.
- H2O + sn-Glycero-3-phosphoethanolamine -> H+ + Glycerol 3-phosphate + Ethanolamine in the periplasm. Glycerophosphodiester phosphodiesterase (Glycerophosphoethanolamine) (EC 3.1.4.2, 3.1.4.46), no gene assigned.
- H2O + Glycerophosphoserine -> L-Serine + H+ + Glycerol 3-phosphate in the periplasm. Glycerophosphodiester phosphodiesterase (Glycerophosphoserine) (EC 3.1.4.46), no gene assigned.
- 2-Acyl-sn-glycero-3-phosphoglycerol (n-C14:1) + H2O -> H+ + Glycerophosphoglycerol + tetradecenoate (n-C14:1) in the cytosol. Lysophospholipase L2 (2-acylglycerophosphoglycerol, n-C14:1), no gene assigned.
- 2-Acyl-sn-glycero-3-phosphoethanolamine (n-C14:1) + ATP + tetradecenoate (n-C14:1) -> phosphatidylethanolamine (ditetradec-7-enoyl, n-C14:1) + AMP + Diphosphate in the cytosol. _2-acyl-glycerophospho-ethanolamine acyltransferase (n-C14:1), no gene assigned.
- 2-Acyl-sn-glycero-3-phosphoglycerol (n-C14:1) + ATP + tetradecenoate (n-C14:1) -> AMP + Diphosphate + Phosphatidylglycerol (ditetradec-7-enoyl, n-C14:1) in the cytosol. _2-acyl-glycerophospho-glycerol acyltransferase (n-C14:1), no gene assigned.
- H2O + phosphatidylethanolamine (didodecanoyl, n-C12:0) -> H+ + 1-Acyl-sn-glycero-3-phosphoethanolamine (n-C12:0) + Dodecanoate (n-C12:0) in the periplasm. Phospholipase A2 (phosphatidylethanolamine, n-C12:0) (periplasm), no gene assigned.
- H2O + 1-Acyl-sn-glycero-3-phosphoethanolamine (n-C12:0) -> sn-Glycero-3-phosphoethanolamine + H+ + Dodecanoate (n-C12:0) in the periplasm. Lysophospholipase L1 (2-acylglycerophosphoethanolamine, n-C12:0) (periplasm), no gene assigned.
- H2O + phosphatidylethanolamine (ditetradec-7-enoyl, n-C14:1) -> H+ + tetradecenoate (n-C14:1) + 1-Acyl-sn-glycero-3-phosphoethanolamine (n-C14:1) in the periplasm. Phospholipase A2 (phosphatidylethanolamine, n-C14:1) (periplasm), no gene assigned.
- H2O + Phosphatidylglycerophosphate (didodecanoyl, n-C12:0) -> Phosphatidylglycerol (didodecanoyl, n-C12:0) + Phosphate in the periplasm. phosphatidylglycerol phosphate phosphatase (periplasm, n-C14:0) (EC 3.1.3.27), no gene assigned.
- Phosphatidylglycerol (didodecanoyl, n-C12:0) + H2O -> H+ + 2-Acyl-sn-glycero-3-phosphoglycerol (n-C12:0) + Dodecanoate (n-C12:0) in the periplasm. Phospholipase A1 (phosphatidylglycerol, n-C12:0) (periplasm), no gene assigned.
- 2 Phosphatidylglycerol (didodecanoyl, n-C12:0) <-> cardiolipin (tetradodecanoyl, n-C12:0) + Glycerol in the periplasm. cardiolipin synthase (periplasmic, n-C12:0), no gene assigned.
- H2O + cardiolipin (tetradodecanoyl, n-C12:0) -> Phosphatidylglycerol (didodecanoyl, n-C12:0) + 1,2-didodecanoyl-sn-glycerol 3-phosphate + H+ in the periplasm. cardiolipin hydrolase (periplasm, n-C12:0), no gene assigned.
- H2O + 1,2-didodecanoyl-sn-glycerol 3-phosphate -> Phosphate + 1,2-Diacyl-sn-glycerol (didodecanoyl, n-C12:0) in the periplasm. Phosphatidate phosphatase (periplasmic, n-C12:0), no gene assigned.
- H2O + 1,2-didodecanoyl-sn-glycerol 3-phosphate -> 2-dodecanoyl-sn-glycerol 3-phosphate + Dodecanoate (n-C12:0) in the periplasm. Phospholipase A1 (phosphatidate, n-C12:0) (periplasm) (EC 3.1.1.32), no gene assigned.
- H2O + 1,2-didodecanoyl-sn-glycerol 3-phosphate -> H+ + Dodecanoate (n-C12:0) + 1-dodecanoyl-sn-glycerol 3-phosphate in the periplasm. Phospholipase A2 (phosphatidate, n-C12:0) (periplasm) (EC 3.1.1.4), no gene assigned.
- H2O + 1-dodecanoyl-sn-glycerol 3-phosphate -> H+ + Glycerol 3-phosphate + Dodecanoate (n-C12:0) in the periplasm. Lysophospholipase L1 (2-acylglycerophosphotidate, n-C12:0) (periplasm) (EC 3.1.1.5), no gene assigned.
- 2 Phosphatidylglycerol (dihexadec-9-enoyl, n-C16:1) <-> cardiolipin (tetrahexadec-9-enoyl, n-C16:1) + Glycerol in the periplasm. cardiolipin synthase (periplasmic, n-C16:1), no gene assigned.
- 2 Phosphatidylglycerol (ditetradecanoyl, n-C14:0) <-> cardiolipin (tetratetradecanoyl, n-C14:0) + Glycerol in the periplasm. cardiolipin synthase (periplasmic, n-C14:0), no gene assigned.
- H2O + cardiolipin (tetratetradecanoyl, n-C14:0) -> H+ + 1,2-ditetradecanoyl-sn-glycerol 3-phosphate + Phosphatidylglycerol (ditetradecanoyl, n-C14:0) in the periplasm. cardiolipin hydrolase (periplasm, n-C14:0), no gene assigned.
- H2O + 1,2-ditetradecanoyl-sn-glycerol 3-phosphate -> 2-tetradecanoyl-sn-glycerol 3-phosphate + tetradecanoate (n-C14:0) in the periplasm. Phospholipase A1 (phosphatidate, n-C14:0) (periplasm) (EC 3.1.1.32), no gene assigned.
- H2O + 1,2-ditetradecanoyl-sn-glycerol 3-phosphate -> H+ + 1-tetradecanoyl-sn-glycerol 3-phosphate + tetradecanoate (n-C14:0) in the periplasm. Phospholipase A2 (phosphatidate, n-C14:0) (periplasm) (EC 3.1.1.4), no gene assigned.